Path2Models BMID000000142097: Sulfur metabolism
Organism: Sulfolobus acidocaldarius N8
8 reactions and 5 genes.
The model assigns no subsystems; reactions are grouped by the KEGG pathway of their KEGG reaction, so a group may be only a fragment of its pathway. Arrows are two-way because the pipeline did not curate directions.

reaction | equation | compartment | EC | gene rule | PMID
O3-acetyl-L-serine:hydrogen-sulfide 2-amino-2-carboxyethyltransferase | acetate + L-cysteine zwitterion <=> O-acetyl-L-serine zwitterion + hydrogen sulfide | intracellular | 2.5.1.47, 2.5.1.49, 2.5.1.65, 4.2.99.8 | SACN8_RS07045 [SacN8_07155] | -
hydrogen-sulfide:NADP+ oxidoreductase | 3 H2O + 3 NADP(+) + hydrogen sulfide <=> 3 H(+) + 3 NADPH + HSO(3)(-) | intracellular | 1.8.1.2, 1.8.2.2 | SACN8_RS10425 [SacN8_10725] | -
adenosine 3',5'-bisphosphate,sulfite:oxidized-thioredoxin oxidoreductase (3'-phosphoadenosine-5'-phosphosulfate -forming) | H(+) + thioredoxin disulfide + adenosine 3',5'-bisphosphate + HSO(3)(-) <=> thioredoxin + 3'-phosphoadenosine-5'-phosphosulfate | intracellular | 1.8.4.8 | SACN8_RS09285 [SacN8_09475] or SACN8_RS10430 [SacN8_10735] | -
Hydrogen-sulfide:ferredoxin oxidoreductase | 8 H(+) + 3 reduced ferredoxin + HSO(3)(-) <=> 3 oxidized ferredoxin + 3 H2O + hydrogen sulfide | intracellular | 1.8.7.1 | SACN8_RS10425 [SacN8_10725] | -
hydrogen-sulfide:acceptor oxidoreductase | 3 H2O + hydrogen sulfide + an oxidized electron acceptor <=> 6 H(+) + AH2 + HSO(3)(-) | intracellular | 1.8.99.1 | SACN8_RS10425 [SacN8_10725] | -
ATP:sulfate adenylyltransferase | H(+) + ATP + sulfate <=> diphosphate(3-) + adenosine 5'-phosphosulfate | intracellular | 2.7.7.4 | sat [SacN8_10740] | -
ADP:sulfate adenylyltransferase | H(+) + sulfate + ADP <=> adenosine 5'-phosphosulfate + phosphate | intracellular | 2.7.7.5 | sat [SacN8_10740] | -
Adenylylsulfate sulfohydrolase | H2O + adenosine 5'-phosphosulfate <=> 2 H(+) + AMP + sulfate | intracellular | 3.6.2.1 | sat [SacN8_10740] | -

Genes: sat, SACN8_RS07045, SACN8_RS09285, SACN8_RS10430, SACN8_RS10425